KBase model GCF_000328705.1: genome-scale metabolic model of Saccharothrix espanaensis DSM 44229

The model has 1338 reactions, 1205 metabolites and 1245 genes. Metabolites by compartment: cytosol 1104, extracellular space 101.
The model file names no subsystems; reactions are grouped by the subsystem or pathway that their identifiers have in BiGG, VMH, KEGG or MetaCyc, so a group may be only a fragment of its pathway.

Subsystems (reactions, genes):
- Reactions with no subsystem: 237, 350
- Exchange and demand reactions: 104, 0
- Glycerophospholipid metabolism: 83, 25
- Purine metabolism: 61, 59
- Transport: 61, 96
- Pyrimidine metabolism: 50, 45
- Transport, Inner Membrane: 38, 61
- Porphyrin and chlorophyll metabolism: 36, 28
- Fatty acid biosynthesis: 36, 114
- Arginine and proline metabolism: 28, 44
- Glycine, serine and threonine metabolism: 26, 45
- Valine, leucine and isoleucine degradation: 23, 47
- Phenylalanine, tyrosine and tryptophan biosynthesis: 19, 21
- Pentose phosphate pathway: 19, 26
- Glycolysis / Gluconeogenesis: 18, 41
- Fatty acid elongation: 18, 26
- Cysteine and methionine metabolism: 18, 28
- Lipopolysaccharide biosynthesis: 18, 4
- Ubiquinone and other terpenoid-quinone biosynthesis: 17, 17
- Histidine metabolism: 16, 31
- Nicotinate and nicotinamide metabolism: 16, 14
- Alanine, aspartate and glutamate metabolism: 14, 28
- Folate biosynthesis: 13, 14
- Starch and sucrose metabolism: 13, 18
- Terpenoid backbone biosynthesis: 13, 12
- Pyruvate metabolism: 12, 13
- Citrate cycle (TCA cycle): 11, 10
- Pantothenate and CoA biosynthesis: 11, 10
- Amino sugar and nucleotide sugar metabolism: 11, 24
- Alternate Carbon Metabolism: 10, 7
- Inorganic Ion Transport and Metabolism: 10, 22
- Glyoxylate and dicarboxylate metabolism: 10, 23
- Lipopolysaccharide Biosynthesis / Recycling: 10, 0
- Riboflavin metabolism: 9, 8
- Lysine biosynthesis: 9, 9
- Phenylalanine metabolism: 9, 18
- Tyrosine metabolism: 9, 12
- Valine, leucine and isoleucine biosynthesis: 9, 8
- Oxidative Phosphorylation: 8, 21
- Peptidoglycan biosynthesis: 7, 5
- One carbon pool by folate: 7, 10
- Fatty Acid Degradation: 7, 32
- Cofactor and Prosthetic Group Biosynthesis: 6, 15
- Streptomycin biosynthesis: 6, 13
- beta-Alanine metabolism: 6, 28
- Vitamin B6 metabolism: 6, 9
- Propanoate metabolism: 6, 8
- Thiamine metabolism: 6, 6
- Tryptophan metabolism: 6, 9
- Nitrogen metabolism: 6, 9
- Galactose metabolism: 6, 13
- Benzoate degradation: 5, 16
- Lysine degradation: 5, 19
- Glutathione metabolism: 4, 15
- Pentose and glucuronate interconversions: 4, 4
- Sulfur metabolism: 4, 7
- Biotin metabolism: 4, 6
- Fructose and mannose metabolism: 3, 4
- Carotenoid biosynthesis: 3, 2
- Methane metabolism: 3, 3
- Inositol phosphate metabolism: 3, 4
- Transport, Outer Membrane Porin: 3, 3
- Carbon fixation in photosynthetic organisms: 3, 7
- Synthesis and degradation of ketone bodies: 3, 4
- D-Glutamine and D-glutamate metabolism: 3, 3
- Naphthalene degradation: 3, 3
- Glycerolipid metabolism: 3, 18
- Cysteine Metabolism: 2, 7
- Ascorbate and aldarate metabolism: 2, 1
- Taurine and hypotaurine metabolism: 2, 4
- Transport, Vacuolar: 2, 1
- Aminobenzoate degradation: 2, 5
- L-lysine biosynthesis V: 2, 2
- superpathway of chorismate metabolism: 2, 1
- Citric Acid Cycle: 2, 9
- Lipid A-core biosynthesis (E. coli K-12): 2, 1
- adenosylcobalamin biosynthesis II (aerobic): 2, 2
- D-Alanine metabolism: 2, 2
- aerobic respiration I (cytochrome c): 2, 12
- long-chain fatty acid activation: 2, 52
- Biosynthesis of siderophore group nonribosomal peptides: 1, 5
- (aminomethyl)phosphonate degradation: 1, 1
- Methionine Metabolism: 1, 1
- Amino acids and related molecules: 1, 1
- Polycyclic aromatic hydrocarbon degradation: 1, 3
- Purine and Pyrimidine Biosynthesis: 1, 1
- Transport, extracellular: 1, 1
- poly(ribitol phosphate) wall teichoic acid biosynthesis I (B. subtilis): 1, 1
- Cyanoamino acid metabolism: 1, 4
- Vitamin B12 metabolism: 1, 1
- glycerol degradation I: 1, 1
- Butirosin and neomycin biosynthesis: 1, 3
- Teichoic acid biosynthesis: 1, 2
- Peptidoglycan Metabolism: 1, 2
- superoxide radicals degradation: 1, 1
- Dioxin degradation: 1, 3
- Oxidoreduction of electron transfer metabolites: 1, 19
- Alanine and Aspartate Metabolism: 1, 1
- Lipids: 1, 3
- glycerol degradation V: 1, 3
- heterolactic fermentation: 1, 2
- ATP biosynthesis: 1, 5
- Carbohydrates and related molecules: 1, 2
- Butanoate metabolism: 1, 53
- superpathway of methylglyoxal degradation: 1, 1
- ophiobolin F biosynthesis: 1, 2
- enterobacterial common antigen biosynthesis: 1, 1
- Quinone Biosynthesis: 1, 2
- pyruvate fermentation to hexanol (engineered): 1, 3
- Valine, leucine, and isoleucine metabolism: 1, 14
- Central Metabolism: 1, 2
- Carbon fixation pathways in prokaryotes: 1, 9
- superpathway of cytosolic glycolysis (plants), pyruvate dehydrogenase and TCA cycle: 1, 1
- Channel-type facilitator: 1, 2
- Styrene degradation: 1, 1
- trehalose biosynthesis I: 1, 1
- Nucleotide Metabolism: 1, 2
- arsenic detoxification (mammals): 1, 1
- superpathway of histidine, purine, and pyrimidine biosynthesis: 1, 1
- Respiration: 1, 1
- sedoheptulose bisphosphate bypass: 1, 1
- Alternate Carbon: 1, 1
- pentose phosphate pathway (oxidative branch) I: 1, 1
- Fatty acid activation: 1, 52
- Fatty acid synthesis: 1, 0
- superpathway of (Kdo)2-lipid A biosynthesis: 1, 0
- L-lysine biosynthesis I: 1, 0
- Threonine and Lysine Metabolism: 1, 0

Biomass reaction GramNegativeBiomass auto biomass: 35.5403 H2O + 40.1102 ATP + 0.00309647 NAD + 0.00309647 NADP + 0.00309647 CoA + 0.00309647 FAD + 0.00309647 Pyridoxal phosphate + 0.00309647 S-Adenosyl-L-methionine + 0.219088 L-Glutamate + 0.00309647 Heme + 0.00309647 Mn2+ + 0.50987 Glycine + 0.00309647 Zn2+ + 0.427934 L-Alanine + 0.135407 GTP + 0.285438 L-Lysine + 0.200831 L-Aspartate + 0.00309647 GSH + 0.00309647 Sulfate + 0.246697 L-Arginine + 0.0841036 CTP + 0.219088 L-Glutamine + 0.179456 L-Serine + 0.00309647 TPP + 0.00309647 Cu2+ + 0.127801 L-Methionine + 0.0908319 UTP + 0.00309647 Ca2+ + 0.0472019 L-Tryptophan + 0.154519 L-Phenylalanine + 0.120677 L-Tyrosine + 0.0761465 L-Cysteine + 0.00309647 Tetrahydrofolate + 0.00309647 Cl- + 0.375389 L-Leucine + 0.00890545 dATP + 0.00309647 Putrescine + 0.0792636 L-Histidine + 0.184355 L-Proline + 0.200831 L-Asparagine + 0.00309647 Co2+ + 0.352233 L-Valine + 0.211073 L-Threonine + 0.00309647 Calomide + 0.00309647 10-Formyltetrahydrofolate + 0.00309647 K+ + 0.00309647 Riboflavin + 0.0231285 dGTP + 0.00309647 Mg + 0.00309647 Spermidine + 0.241799 L-Isoleucine + 0.00309647 5-Methyltetrahydrofolate + 0.0231285 dCTP + 0.00890545 TTP + 0.00309647 Siroheme + 0.0250106 Bactoprenyl diphosphate + 0.00309647 Fe2+ + 0.00309647 fe3 + 0.00309647 ACP + 0.00309647 2-Demethylmenaquinone 8 + 0.0250106 core oligosaccharide lipid A + 0.00309647 Menaquinone 8 + 0.010648 phosphatidylethanolamine dioctadecanoyl + 0.010648 Phosphatidylglycerol dioctadecanoyl + 0.00309647 Ubiquinone-8 + 0.0250106 Peptidoglycan polymer (n subunits) + 0.010648 Diisoheptadecanoylphosphatidylethanolamine + 0.010648 Dianteisoheptadecanoylphosphatidylethanolamine + 0.010648 Diisoheptadecanoylphosphatidylglycerol + 0.010648 Dianteisoheptadecanoylphosphatidylglycerol + 0.010648 Stearoylcardiolipin (B. subtilis) + 0.010648 Isoheptadecanoylcardiolipin (B. subtilis) + 0.010648 Anteisoheptadecanoylcardiolipin (B. subtilis) + Protein biosynthesis + DNA replication + RNA transcription => 40 ADP + 39.9969 Phosphate + 0.484586 PPi + 40 H+ + 0.00309647 Dimethylbenzimidazole + 0.00309647 Cobinamide + Biomass + 0.00309647 apo-ACP + 0.0250106 Peptidoglycan polymer (n-1 subunits)